One subsystem of Path2Models BMID000000142716, a genome-scale metabolic model of Helicobacter pylori Puno120: 5 reactions and 4 genes.
The model assigns no subsystems; reactions are grouped by the KEGG pathway of their KEGG reaction, so a group may be only a fragment of its pathway. Arrows are two-way because the pipeline did not curate directions.

1. alpha-D-Glucose 6-phosphate ketol-isomerase, EC 5.3.1.9
   beta-D-fructofuranose 6-phosphate(2-) <-> alpha-D-glucose 6-phosphate(2-)  (intracellular)
   Genes: HPPN120_05690

2. alpha-D-Glucose 1-phosphate 1,6-phosphomutase, EC 5.4.2.10, 5.4.2.2, 5.4.2.5, 5.4.2.6, 5.4.2.8
   alpha-D-glucose 6-phosphate(2-) <-> alpha-D-glucose 1-phosphate(2-)  (intracellular)
   Genes: HPPN120_06270

3. UTP:alpha-D-glucose-1-phosphate uridylyltransferase, EC 2.7.7.9
   H(+) + diphosphate(3-) + UDP-D-glucose(2-) <-> H(+) + UTP (3-) + alpha-D-glucose 1-phosphate(2-)  (intracellular)
   Genes: HPPN120_03485

4. ATP:alpha-D-glucose 6-phosphotransferase, EC 2.7.1.1, 2.7.1.2
   H(+) + alpha-D-glucose 6-phosphate(2-) + ADP <-> ATP + alpha-D-glucose  (intracellular)
   Genes: HPPN120_05345

5. alpha-D-Glucose 6-phosphate phosphohydrolase, EC 3.1.3.9
   H2O + alpha-D-glucose 6-phosphate(2-) <-> phosphate + alpha-D-glucose  (intracellular)
   Genes: HPPN120_05345

Genes: HPPN120_05690, HPPN120_06270, HPPN120_05345, HPPN120_03485

Subsystem: Starch and sucrose metabolism